# Biosynthesis of unsaturated fatty acids - Pseudomonas putida W619
KEGG pathway ppw01040
Organism: Pseudomonas putida W619 (Prokaryotes > Bacteria > other Gammaproteobacteria > Pseudomonas)
Genes are placed on KEGG's reference pathway by orthology. The organism may not use every step.
Class: Metabolism > Lipid metabolism

[Reactions]
(6Z,9Z,12Z,15Z,18Z,21Z)-Tetracosahexaenoyl-CoA => (2E,6Z,9Z,12Z,15Z,18Z,21Z)-Tetracosaheptaenoyl-CoA. (6Z,9Z,12Z,15Z,18Z,21Z)-Tetracosahexaenoyl-CoA + Oxygen <=> (2E,6Z,9Z,12Z,15Z,18Z,21Z)-Tetracosaheptaenoyl-CoA + Hydrogen peroxide (R07934, EC 1.3.3.6). Catalysed by acyl-CoA oxidase: PputW619_4651.
(6Z,9Z,12Z,15Z,18Z)-Tetracosapentaenoyl-CoA => (2E,6Z,9Z,12Z,15Z,18Z)-Tetracosahexaenoyl-CoA. (6Z,9Z,12Z,15Z,18Z)-Tetracosapentaenoyl-CoA + Oxygen <=> (2E,6Z,9Z,12Z,15Z,18Z)-Tetracosahexaenoyl-CoA + Hydrogen peroxide (R07950, EC 1.3.3.6). Catalysed by acyl-CoA oxidase: PputW619_4651.
Palmitoyl-CoA => Hexadecanoic acid. Palmitoyl-CoA + H2O <=> CoA + Hexadecanoic acid (R01274, EC 3.1.2.2, 3.1.2.20, 3.1.2.-). Catalysed by acyl-CoA thioesterase I: PputW619_1760; acyl-CoA thioesterase II: PputW619_0658; acyl-CoA thioesterase: PputW619_0143.
Stearoyl-CoA => Oleoyl-CoA. Stearoyl-CoA + 2 Ferrocytochrome b5 + Oxygen + 2 H+ <=> Oleoyl-CoA + 2 Ferricytochrome b5 + 2 H2O (R02222, EC 1.14.19.1). Catalysed by stearoyl-CoA desaturase (Delta-9 desaturase): PputW619_4995.
Palmitoyl-CoA => Palmitoleoyl-CoA. Palmitoyl-CoA + 2 Ferrocytochrome b5 + Oxygen + 2 H+ <=> Palmitoleoyl-CoA + 2 Ferricytochrome b5 + 2 H2O (R12173, EC 1.14.19.1). Catalysed by stearoyl-CoA desaturase (Delta-9 desaturase): PputW619_4995.
